Metabolic pathways - Methanohalobium evestigatum (part 3 of 4)
KEGG pathway mev01100
Organism: Methanohalobium evestigatum (Prokaryotes > Archaea > Methanobacteriota > Methanohalobium)
Derived from the reference map by orthology, which does not show that the pathway is active here.

## Cobalamin biosynthesis, aerobic, uroporphyrinogen III => precorrin 2 => cobyrinate a,c-diamide (module M00925, partly present)
Step 7: Precorrin 6X <=> Precorrin 6Y. Reaction R05150. No gene is listed for this step.
Step 8: Precorrin 6Y <=> Precorrin 8X. Reaction R05149. No gene is listed for this step.
Step 9: Precorrin 8X <=> Hydrogenobyrinate (R05177, EC 5.4.99.61). Catalysed by precorrin-8X/cobalt-precorrin-8 methylmutase: Metev_0107.
Step 10: Hydrogenobyrinate <=> Hydrogenobyrinate a,c diamide. Hydrogenobyrinate + 2 L-Glutamine + 2 ATP + 2 H2O <=> Hydrogenobyrinate a,c diamide + 2 Orthophosphate + 2 L-Glutamate + 2 ADP (R05224, EC 6.3.5.9). Catalysed by cobyrinic acid a,c-diamide synthase: Metev_1126.
Step 11: Hydrogenobyrinate a,c diamide <=> Cob(II)yrinate a,c diamide. Hydrogenobyrinate a,c diamide + Cobalt ion + ATP + H2O <=> Cob(II)yrinate a,c diamide + Orthophosphate + ADP + H+ (R05227, EC 6.6.1.2). Catalysed by cobaltochelatase CobN: Metev_1267.

## NAD biosynthesis, aspartate => quinolinate => NAD (module M00115, partly present)
Step 1: L-Aspartate <=> Iminoaspartate. L-Aspartate + NAD+ <=> Iminoaspartate + NADH + H+ (R07410, EC 1.4.1.21). Catalysed by aspartate dehydrogenase: Metev_1018. Alternatively: L-Aspartate + NADP+ <=> Iminoaspartate + NADPH + H+ (R07407, EC 1.4.1.21). Catalysed by aspartate dehydrogenase: Metev_1018.
Step 2: Iminoaspartate <=> Quinolinate. Quinolinate + 2 H2O + Orthophosphate <=> Iminoaspartate + Glycerone phosphate (R04292, EC 2.5.1.72). Catalysed by quinolinate synthase: Metev_1019.
Step 3: Quinolinate <=> Nicotinate D-ribonucleotide. Nicotinate D-ribonucleotide + Diphosphate + CO2 <=> Quinolinate + 5-Phospho-alpha-D-ribose 1-diphosphate (R03348, EC 2.4.2.19). Catalysed by nicotinate-nucleotide pyrophosphorylase (carboxylating): Metev_1017.
Step 4: Nicotinate D-ribonucleotide <=> Deamino-NAD+. ATP + Nicotinate D-ribonucleotide <=> Diphosphate + Deamino-NAD+ (R03005, EC 2.7.7.1). Catalysed by nicotinamide-nucleotide adenylyltransferase: Metev_2137.
Step 5: Deamino-NAD+ <=> NAD+. ATP + Deamino-NAD+ + Ammonia <=> AMP + Diphosphate + NAD+ (R00189, EC 6.3.1.5). Catalysed by NAD+ synthase: Metev_0062.

## Methionine biosynthesis, aspartate => homoserine => methionine (module M00017, partly present)
Step 1: L-Aspartate <=> 4-Phospho-L-aspartate. Reaction R00480 (Metev_2027), as in step 1 of module M00527.
Step 2: 4-Phospho-L-aspartate <=> L-Aspartate 4-semialdehyde. Reaction R02291 (Metev_2211), as in step 2 of module M00527.
Step 3: L-Aspartate 4-semialdehyde <=> L-Homoserine. L-Homoserine + NAD+ <=> L-Aspartate 4-semialdehyde + NADH + H+ (R01773, EC 1.1.1.3). Catalysed by homoserine dehydrogenase: Metev_0891. Alternatively: L-Homoserine + NADP+ <=> L-Aspartate 4-semialdehyde + NADPH + H+ (R01775, EC 1.1.1.3). Catalysed by homoserine dehydrogenase: Metev_0891.
Step 4: L-Homoserine <=> O-Succinyl-L-homoserine. Succinyl-CoA + L-Homoserine <=> CoA + O-Succinyl-L-homoserine (R01777, EC 2.3.1.46). Catalysed by homoserine O-acetyltransferase/O-succinyltransferase: Metev_1354.
Step 5: O-Succinyl-L-homoserine <=> L-Cystathionine. Reaction R03260. No gene is listed for this step.
Step 6: From the product of step 3: L-Homoserine <=> O-Phospho-L-homoserine. Reaction R01771. No gene is listed for this step.
Step 7: O-Phospho-L-homoserine <=> L-Cystathionine. Reaction R13363. No gene is listed for this step.
Step 8: L-Cystathionine <=> L-Homocysteine. Reaction R01286. No gene is listed for this step.
Step 9: L-Homocysteine <=> L-Methionine. 5-Methyltetrahydropteroyltri-L-glutamate + L-Homocysteine <=> Tetrahydropteroyltri-L-glutamate + L-Methionine (R04405, EC 2.1.1.14). Catalysed by 5-methyltetrahydropteroyltriglutamate--homocysteine methyltransferase: Metev_0014.

## Pyrimidine deoxyribonucleotide biosynthesis, UDP => dTTP (module M00938, partly present)
Step 1: UDP <=> dUDP. Reaction R02018 (Metev_0772), as in step 7 of module M00053.
Step 2: dUDP <=> dUTP. Reaction R02331 (Metev_1403), as in step 8 of module M00053.
Step 3: dUTP <=> dUMP. dUTP + H2O <=> dUMP + Diphosphate (R02100, EC 3.6.1.23). Catalysed by dUTP diphosphatase: Metev_1713.
Step 4: dUMP <=> dTMP. dUMP + 5,10-Methylenetetrahydrofolate <=> Dihydrofolate + dTMP (R02101, EC 2.1.1.45). Catalysed by thymidylate synthase: Metev_0900.
Step 5: dTMP <=> dTDP. ATP + dTMP <=> ADP + dTDP (R02094, EC 2.7.4.9). Catalysed by dTMP kinase: Metev_1030.
Step 6: dTDP <=> dTTP. ATP + dTDP <=> ADP + dTTP (R02093, EC 2.7.4.6). Catalysed by nucleoside-diphosphate kinase: Metev_1403.

## Coenzyme A biosynthesis, archaea, 2-oxoisovalerate => 4-phosphopantoate => CoA (module M00914, partly present)
Step 1: 3-Methyl-2-oxobutanoic acid <=> 2-Dehydropantoate. Reaction R01226. No gene is listed for this step.
Step 2: 2-Dehydropantoate <=> (R)-Pantoate. Reaction R02472. No gene is listed for this step.
Step 3: (R)-Pantoate <=> (R)-4-Phosphopantoate. ATP + (R)-Pantoate <=> ADP + (R)-4-Phosphopantoate (R09378, EC 2.7.1.169). Catalysed by pantoate kinase: Metev_0805.
Step 4: (R)-4-Phosphopantoate <=> D-4'-Phosphopantothenate. ATP + (R)-4-Phosphopantoate + beta-Alanine <=> AMP + Diphosphate + D-4'-Phosphopantothenate (R09379, EC 6.3.2.36). Catalysed by 4-phosphopantoate---beta-alanine ligase: Metev_0804.
Step 5: D-4'-Phosphopantothenate <=> (R)-4'-Phosphopantothenoyl-L-cysteine. CTP + D-4'-Phosphopantothenate + L-Cysteine <=> CMP + Diphosphate + (R)-4'-Phosphopantothenoyl-L-cysteine (R04231, EC 6.3.2.5). Catalysed by phosphopantothenoylcysteine decarboxylase / phosphopantothenate---cysteine ligase: Metev_0806.
Step 6: (R)-4'-Phosphopantothenoyl-L-cysteine <=> Pantetheine 4'-phosphate. (R)-4'-Phosphopantothenoyl-L-cysteine <=> Pantetheine 4'-phosphate + CO2 (R03269, EC 4.1.1.36). Catalysed by phosphopantothenoylcysteine decarboxylase / phosphopantothenate---cysteine ligase: Metev_0806.
Step 7: Pantetheine 4'-phosphate <=> Dephospho-CoA. ATP + Pantetheine 4'-phosphate <=> Diphosphate + Dephospho-CoA (R03035, EC 2.7.7.3). Catalysed by pantetheine-phosphate adenylyltransferase: Metev_2181.
Step 8: Dephospho-CoA <=> CoA. GTP + Dephospho-CoA <=> GDP + CoA (R12608, EC 2.7.1.237). Catalysed by GTP-dependent dephospho-CoA kinase: Metev_0570.

## Shikimate pathway, phosphoenolpyruvate + erythrose-4P => chorismate (module M00022, partly present)
Step 1: Phosphoenolpyruvate + D-Erythrose 4-phosphate <=> 2-Dehydro-3-deoxy-D-arabino-heptonate 7-phosphate. Reaction R01826. No gene is listed for this step.
Step 2: 2-Dehydro-3-deoxy-D-arabino-heptonate 7-phosphate <=> 3-Dehydroquinate. Reaction R03083. No gene is listed for this step.
Step 3: 3-Dehydroquinate <=> 3-Dehydroshikimate. 3-Dehydroquinate <=> 3-Dehydroshikimate + H2O (R03084, EC 4.2.1.10). Catalysed by 3-dehydroquinate dehydratase I: Metev_1694.
Step 4: 3-Dehydroshikimate <=> Shikimate. Shikimate + NADP+ <=> 3-Dehydroshikimate + NADPH + H+ (R02413, EC 1.1.1.25). Catalysed by shikimate dehydrogenase: Metev_1695.
Step 5: Shikimate <=> Shikimate 3-phosphate. ATP + Shikimate <=> ADP + Shikimate 3-phosphate (R02412, EC 2.7.1.71). Catalysed by shikimate kinase: Metev_0506, Metev_1647.
Step 6: Shikimate 3-phosphate <=> 5-O-(1-Carboxyvinyl)-3-phosphoshikimate. Phosphoenolpyruvate + Shikimate 3-phosphate <=> Orthophosphate + 5-O-(1-Carboxyvinyl)-3-phosphoshikimate (R03460, EC 2.5.1.19). Catalysed by 3-phosphoshikimate 1-carboxyvinyltransferase: Metev_0901.
Step 7: 5-O-(1-Carboxyvinyl)-3-phosphoshikimate <=> Chorismate. 5-O-(1-Carboxyvinyl)-3-phosphoshikimate <=> Chorismate + Orthophosphate (R01714, EC 4.2.3.5). Catalysed by chorismate synthase: Metev_1592.

## Riboflavin biosynthesis, fungi, GTP => riboflavin/FMN/FAD (module M00911, partly present)
Step 1: GTP <=> 2,5-Diamino-6-(5-phospho-D-ribosylamino)pyrimidin-4(3H)-one. Reaction R00425. No gene is listed for this step.
Step 2: 2,5-Diamino-6-(5-phospho-D-ribosylamino)pyrimidin-4(3H)-one => 2,5-Diamino-6-(5-phospho-D-ribitylamino)pyrimidin-4(3H)-one. 2,5-Diamino-6-(5-phospho-D-ribosylamino)pyrimidin-4(3H)-one + NADH + H+ <=> 2,5-Diamino-6-(5-phospho-D-ribitylamino)pyrimidin-4(3H)-one + NAD+ (R09375, EC 1.1.1.302). Catalysed by 2,5-diamino-6-(ribosylamino)-4(3H)-pyrimidinone 5'-phosphate reductase: Metev_0110. Alternatively: 2,5-Diamino-6-(5-phospho-D-ribosylamino)pyrimidin-4(3H)-one + NADPH + H+ <=> 2,5-Diamino-6-(5-phospho-D-ribitylamino)pyrimidin-4(3H)-one + NADP+ (R09376, EC 1.1.1.302). Catalysed by 2,5-diamino-6-(ribosylamino)-4(3H)-pyrimidinone 5'-phosphate reductase: Metev_0110.
Step 3: 2,5-Diamino-6-(5-phospho-D-ribitylamino)pyrimidin-4(3H)-one <=> 5-Amino-6-(5'-phospho-D-ribitylamino)uracil. Reaction R09377. No gene is listed for this step.
Step 4: 5-Amino-6-(5'-phospho-D-ribitylamino)uracil <=> 5-Amino-6-(1-D-ribitylamino)uracil. Reaction R07280. No gene is listed for this step.
Step 5: New starting compound: D-Ribulose 5-phosphate <=> L-3,4-Dihydroxybutan-2-one 4-phosphate. D-Ribulose 5-phosphate <=> L-3,4-Dihydroxybutan-2-one 4-phosphate + Formate (R07281, EC 4.1.99.12). Catalysed by 3,4-dihydroxy 2-butanone 4-phosphate synthase: Metev_2202.
Step 6: 5-Amino-6-(1-D-ribitylamino)uracil + L-3,4-Dihydroxybutan-2-one 4-phosphate <=> 6,7-Dimethyl-8-(D-ribityl)lumazine. 5-Amino-6-(1-D-ribitylamino)uracil + L-3,4-Dihydroxybutan-2-one 4-phosphate <=> 6,7-Dimethyl-8-(D-ribityl)lumazine + 2 H2O + Orthophosphate (R04457, EC 2.5.1.78). Catalysed by 6,7-dimethyl-8-ribityllumazine synthase: Metev_1063.
Step 7: 6,7-Dimethyl-8-(D-ribityl)lumazine <=> Riboflavin. 2 6,7-Dimethyl-8-(D-ribityl)lumazine <=> Riboflavin + 5-Amino-6-(1-D-ribitylamino)uracil (R00066, EC 2.5.1.9). Catalysed by riboflavin synthase: Metev_1064.
Step 8: Riboflavin <=> FMN. Reaction R00549. No gene is listed for this step.
Step 9: FMN <=> FAD. ATP + FMN <=> Diphosphate + FAD (R00161, EC 2.7.7.2). Catalysed by FAD synthetase: Metev_1061.

## Methanofuran biosynthesis (module M00935, partly present)
Step 1: D-Glyceraldehyde 3-phosphate <=> (5-Formylfuran-3-yl)methyl phosphate. (5-Formylfuran-3-yl)methyl phosphate + Orthophosphate + 2 H2O <=> 2 D-Glyceraldehyde 3-phosphate (R10935, EC 4.2.3.153). Catalysed by (5-formylfuran-3-yl)methyl phosphate synthase: Metev_1027.
Step 2: (5-Formylfuran-3-yl)methyl phosphate <=> [5-(Aminomethyl)furan-3-yl]methyl phosphate. Reaction R11038. No gene is listed for this step.
Step 3: [5-(Aminomethyl)furan-3-yl]methyl phosphate <=> [5-(Aminomethyl)furan-3-yl]methyl diphosphate. [5-(Aminomethyl)furan-3-yl]methyl phosphate + ATP <=> [5-(Aminomethyl)furan-3-yl]methyl diphosphate + ADP (R11039, EC 2.7.4.31). Catalysed by 5-(aminomethyl)-3-furanmethanol phosphate kinase: Metev_0253.
Step 4: New starting compound: L-Tyrosine <=> Tyramine. L-Tyrosine <=> Tyramine + CO2 (R00736, EC 4.1.1.25). Catalysed by tyrosine decarboxylase / aspartate 1-decarboxylase: Metev_2260.
Step 5: Tyramine <=> gamma-Glutamyltyramine. ATP + Tyramine + L-Glutamate <=> ADP + Orthophosphate + gamma-Glutamyltyramine (R10902, EC 6.3.4.24). Catalysed by tyramine---L-glutamate ligase: Metev_0255.
Step 6: [5-(Aminomethyl)furan-3-yl]methyl diphosphate + gamma-Glutamyltyramine <=> (4-{4-[2-(gamma-L-Glutamylamino)ethyl]phenoxymethyl}furan-2-yl)methanamine. [5-(Aminomethyl)furan-3-yl]methyl diphosphate + gamma-Glutamyltyramine <=> (4-{4-[2-(gamma-L-Glutamylamino)ethyl]phenoxymethyl}furan-2-yl)methanamine + Diphosphate (R11040, EC 2.5.1.131). Catalysed by (4-(4-[2-(gamma-L-glutamylamino)ethyl]phenoxymethyl)furan-2-yl)methanamine synthase: Metev_0254.

## Phenylalanine biosynthesis, chorismate => phenylpyruvate => phenylalanine (module M00024, partly present)
Step 1: Chorismate <=> Prephenate (R01715, EC 5.4.99.5). Catalysed by chorismate mutase: Metev_1645.
Step 2: Prephenate <=> Phenylpyruvate. Prephenate <=> Phenylpyruvate + H2O + CO2 (R01373, EC 4.2.1.51). Catalysed by prephenate dehydratase: Metev_0688.
Step 3: Phenylpyruvate <=> L-Phenylalanine. L-Phenylalanine + 2-Oxoglutarate <=> Phenylpyruvate + L-Glutamate (R00694, EC 2.6.1.1, 2.6.1.9). Catalysed by aspartate aminotransferase: Metev_1062, Metev_1775; histidinol-phosphate aminotransferase: Metev_2073.

## Tyrosine biosynthesis, chorismate => HPP => tyrosine (module M00025, partly present)
Step 1: Chorismate <=> Prephenate. Reaction R01715 (Metev_1645), as in step 1 of module M00024.
Step 2: Prephenate <=> 3-(4-Hydroxyphenyl)pyruvate. Prephenate + NAD+ <=> 3-(4-Hydroxyphenyl)pyruvate + CO2 + NADH + H+ (R01728, EC 1.3.1.12). Catalysed by prephenate dehydrogenase: Metev_1696.
Step 3: 3-(4-Hydroxyphenyl)pyruvate <=> L-Tyrosine. L-Tyrosine + 2-Oxoglutarate <=> 3-(4-Hydroxyphenyl)pyruvate + L-Glutamate (R00734, EC 2.6.1.1, 2.6.1.9). Catalysed by aspartate aminotransferase: Metev_1062, Metev_1775; histidinol-phosphate aminotransferase: Metev_2073.

## Guanine ribonucleotide biosynthesis, IMP => GDP,GTP (module M00050, partly present)
Step 1: IMP <=> Xanthosine 5'-phosphate. Reaction R01130. No gene is listed for this step.
Step 2: Xanthosine 5'-phosphate <=> GMP. ATP + Xanthosine 5'-phosphate + Ammonia <=> AMP + Diphosphate + GMP (R01230, EC 6.3.5.2). Catalysed by GMP synthase (glutamine-hydrolysing): Metev_1542, Metev_1691. Alternatively: ATP + Xanthosine 5'-phosphate + L-Glutamine + H2O <=> AMP + Diphosphate + GMP + L-Glutamate (R01231, EC 6.3.5.2). Catalysed by GMP synthase (glutamine-hydrolysing): Metev_1542, Metev_1691.
Step 3: GMP <=> GDP. Reaction R00332. No gene is listed for this step.
Step 4: GDP <=> GTP. ATP + GDP <=> ADP + GTP (R00330, EC 2.7.4.6). Catalysed by nucleoside-diphosphate kinase: Metev_1403.

## C1-unit interconversion, prokaryotes (module M00140, partly present)
Step 1: Tetrahydrofolate <=> 5,10-Methylenetetrahydrofolate. 5,10-Methylenetetrahydrofolate + Glycine + H2O <=> Tetrahydrofolate + L-Serine (R00945, EC 2.1.2.1). Catalysed by glycine hydroxymethyltransferase: Metev_0066.
Step 2: 5,10-Methylenetetrahydrofolate <=> 5,10-Methenyltetrahydrofolate. 5,10-Methylenetetrahydrofolate + NADP+ <=> 5,10-Methenyltetrahydrofolate + NADPH (R01220, EC 1.5.1.5). Catalysed by methylenetetrahydrofolate dehydrogenase (NADP+) / methenyltetrahydrofolate cyclohydrolase: Metev_0067.
Step 3: 5,10-Methenyltetrahydrofolate <=> 10-Formyltetrahydrofolate. 5,10-Methenyltetrahydrofolate + H2O <=> 10-Formyltetrahydrofolate + H+ (R01655, EC 3.5.4.9). Catalysed by methylenetetrahydrofolate dehydrogenase (NADP+) / methenyltetrahydrofolate cyclohydrolase: Metev_0067.
Step 4: 10-Formyltetrahydrofolate <=> Tetrahydrofolate. Reaction R00943. No gene is listed for this step.

## Assimilatory sulfate reduction, sulfate => H2S (module M00176, partly present)
Step 1: Sulfate <=> Adenylyl sulfate. ATP + Sulfate <=> Diphosphate + Adenylyl sulfate (R00529, EC 2.7.7.4). Catalysed by sulfate adenylyltransferase: Metev_0880.
Step 2: Adenylyl sulfate <=> 3'-Phosphoadenylyl sulfate. ATP + Adenylyl sulfate <=> ADP + 3'-Phosphoadenylyl sulfate (R00509, EC 2.7.1.25). Catalysed by adenylylsulfate kinase: Metev_1147.
Step 3: 3'-Phosphoadenylyl sulfate <=> Sulfite. Thioredoxin + 3'-Phosphoadenylyl sulfate <=> Thioredoxin disulfide + Sulfite + Adenosine 3',5'-bisphosphate (R02021, EC 1.8.4.8). Catalysed by phosphoadenosine phosphosulfate reductase: Metev_0151, Metev_0881, Metev_1141, Metev_1455, Metev_2254.
Step 4: Sulfite <=> Hydrogen sulfide. Reaction R00858 or R00859. No gene is listed for this step.

## Thiamine salvage pathway, HMP/HET => TMP (module M00899, partly present)
Step 1: 5-(2-Hydroxyethyl)-4-methylthiazole <=> 4-Methyl-5-(2-phosphooxyethyl)thiazole. Reaction R04448. No gene is listed for this step.
Step 2: New starting compound: 4-Amino-5-hydroxymethyl-2-methylpyrimidine <=> 4-Amino-2-methyl-5-(phosphooxymethyl)pyrimidine. ATP + 4-Amino-5-hydroxymethyl-2-methylpyrimidine <=> ADP + 4-Amino-2-methyl-5-(phosphooxymethyl)pyrimidine (R03471, EC 2.7.1.49). Catalysed by hydroxymethylpyrimidine kinase / phosphomethylpyrimidine kinase / thiamine-phosphate diphosphorylase: Metev_0182.
Step 3: 4-Amino-2-methyl-5-(phosphooxymethyl)pyrimidine <=> 4-Amino-5-hydroxymethyl-2-methylpyrimidine diphosphate. Reaction R04509 (Metev_0182), as in step 4 of module M00896.
Step 4: 4-Amino-5-hydroxymethyl-2-methylpyrimidine diphosphate + 4-Methyl-5-(2-phosphooxyethyl)thiazole <=> Thiamin monophosphate. 4-Amino-5-hydroxymethyl-2-methylpyrimidine diphosphate + 4-Methyl-5-(2-phosphooxyethyl)thiazole <=> Diphosphate + Thiamin monophosphate (R03223, EC 2.5.1.3). Catalysed by hydroxymethylpyrimidine kinase / phosphomethylpyrimidine kinase / thiamine-phosphate diphosphorylase: Metev_0182.

## UDP-GalNAc biosynthesis, Fru-6P => UDP-GalNAc (module M01002, partly present)
Step 1: D-Fructose 6-phosphate <=> D-Glucosamine 6-phosphate. Reaction R00768 (Metev_2276), as in step 1 of module M00909.
Step 2: D-Glucosamine 6-phosphate <=> D-Galactosamine 6-phosphate. Reaction R12220. No gene is listed for this step.
Step 3: D-Galactosamine 6-phosphate <=> alpha-D-Galactosamine 1-phosphate. Reaction R12221. No gene is listed for this step.
Step 4: alpha-D-Galactosamine 1-phosphate <=> N-Acetyl-alpha-D-galactosamine 1-phosphate. Acetyl-CoA + alpha-D-Galactosamine 1-phosphate <=> CoA + N-Acetyl-alpha-D-galactosamine 1-phosphate (R12242, EC 2.3.1.276). Catalysed by UDP-N-acetylglucosamine diphosphorylase / glucose-1-phosphate thymidylyltransferase / UDP-N-acetylgalactosamine diphosphorylase / glucosamine-1-phosphate N-acetyltransferase / galactosamine-1-phosphate N-acetyltransferase: Metev_2274.
Step 5: N-Acetyl-alpha-D-galactosamine 1-phosphate <=> UDP-N-acetyl-D-galactosamine. UTP + N-Acetyl-alpha-D-galactosamine 1-phosphate <=> Diphosphate + UDP-N-acetyl-D-galactosamine (R10183, EC 2.7.7.83). Catalysed by UDP-N-acetylglucosamine diphosphorylase / glucose-1-phosphate thymidylyltransferase / UDP-N-acetylgalactosamine diphosphorylase / glucosamine-1-phosphate N-acetyltransferase / galactosamine-1-phosphate N-acetyltransferase: Metev_2274.

## Serine biosynthesis, glycerate-3P => serine (module M00020, partly present)
Step 1: 3-Phospho-D-glycerate <=> 3-Phosphonooxypyruvate. 3-Phospho-D-glycerate + NAD+ <=> 3-Phosphonooxypyruvate + NADH + H+ (R01513, EC 1.1.1.95). Catalysed by D-3-phosphoglycerate dehydrogenase / 2-oxoglutarate reductase: Metev_0311.
Step 2: 3-Phosphonooxypyruvate <=> O-Phospho-L-serine. Reaction R04173. No gene is listed for this step.
Step 3: O-Phospho-L-serine <=> L-Serine. O-Phospho-L-serine + H2O <=> L-Serine + Orthophosphate (R00582, EC 3.1.3.3). Catalysed by phosphoserine phosphatase: Metev_1728.

## Methionine degradation (module M00035, partly present)
Step 1: L-Methionine <=> S-Adenosyl-L-methionine. Orthophosphate + Diphosphate + S-Adenosyl-L-methionine <=> ATP + L-Methionine + H2O (R00177, EC 2.5.1.6). Catalysed by S-adenosylmethionine synthetase: Metev_0934, Metev_1021.
Step 2: S-Adenosyl-L-methionine <=> S-Adenosyl-L-homocysteine. Reaction R04858. No gene is listed for this step.
Step 3: S-Adenosyl-L-homocysteine <=> L-Homocysteine. S-Adenosyl-L-homocysteine + H2O <=> Adenosine + L-Homocysteine (R00192, EC 3.13.2.1). Catalysed by adenosylhomocysteinase: Metev_0933.
Step 4: L-Serine + L-Homocysteine <=> L-Cystathionine. Reaction R01290. No gene is listed for this step.

## Polyamine biosynthesis, arginine => agmatine => putrescine => spermidine (module M00133, partly present)
Step 1: L-Arginine <=> Agmatine. L-Arginine <=> Agmatine + CO2 (R00566, EC 4.1.1.19). Catalysed by arginine decarboxylase: Metev_1937.
Step 2: Agmatine <=> Putrescine. Agmatine + H2O <=> Putrescine + Urea (R01157, EC 3.5.3.11). Catalysed by agmatinase: Metev_1805.
Step 3: New starting compound: S-Adenosyl-L-methionine <=> S-Adenosylmethioninamine. Reaction R00178. No gene is listed for this step.
Step 4: S-Adenosylmethioninamine + Putrescine <=> Spermidine. Reaction R01920. No gene is listed for this step.

## Glycogen degradation, glycogen => glucose-6P (module M00855, partly present)
Step 1: Starch <=> D-Glucose 1-phosphate. Starch + Orthophosphate <=> Amylose + D-Glucose 1-phosphate (R02111, EC 2.4.1.1). Catalysed by glycogen phosphorylase: Metev_0787.
Step 2: D-Glucose 1-phosphate <=> D-Glucose 6-phosphate (R08639, EC 5.4.2.2). Catalysed by phosphomannomutase / phosphoglucomutase: Metev_0128.

## Further reactions
* Acetoacetyl-[acp] <=> (3R)-3-Hydroxybutanoyl-[acyl-carrier protein]. (3R)-3-Hydroxybutanoyl-[acyl-carrier protein] + NADP+ <=> Acetoacetyl-[acp] + NADPH + H+ (R04533, EC 1.1.1.100). Catalysed by 3-oxoacyl-[acyl-carrier protein] reductase: Metev_0758.
* 3-Oxohexanoyl-[acp] <=> (3R)-3-Hydroxyhexanoyl-[acyl-carrier protein]. (3R)-3-Hydroxyhexanoyl-[acyl-carrier protein] + NADP+ <=> 3-Oxohexanoyl-[acp] + NADPH + H+ (R04953, EC 1.1.1.100). Catalysed by 3-oxoacyl-[acyl-carrier protein] reductase: Metev_0758.
* 3-Oxooctanoyl-[acp] <=> (3R)-3-Hydroxyoctanoyl-[acyl-carrier protein]. (3R)-3-Hydroxyoctanoyl-[acyl-carrier protein] + NADP+ <=> 3-Oxooctanoyl-[acp] + NADPH + H+ (R04536, EC 1.1.1.100). Catalysed by 3-oxoacyl-[acyl-carrier protein] reductase: Metev_0758.
* 3-Oxodecanoyl-[acp] <=> (3R)-3-Hydroxydecanoyl-[acyl-carrier protein]. (3R)-3-Hydroxydecanoyl-[acyl-carrier protein] + NADP+ <=> 3-Oxodecanoyl-[acp] + NADPH (R04534, EC 1.1.1.100). Catalysed by 3-oxoacyl-[acyl-carrier protein] reductase: Metev_0758.
* 3-Oxododecanoyl-[acp] <=> (3R)-3-Hydroxydodecanoyl-[acyl-carrier protein]. (3R)-3-Hydroxydodecanoyl-[acyl-carrier protein] + NADP+ <=> 3-Oxododecanoyl-[acp] + NADPH + H+ (R04964, EC 1.1.1.100). Catalysed by 3-oxoacyl-[acyl-carrier protein] reductase: Metev_0758.
* 3-Oxotetradecanoyl-[acp] <=> (3R)-3-Hydroxytetradecanoyl-[acyl-carrier protein]. (3R)-3-Hydroxytetradecanoyl-[acyl-carrier protein] + NADP+ <=> 3-Oxotetradecanoyl-[acp] + NADPH + H+ (R04566, EC 1.1.1.100). Catalysed by 3-oxoacyl-[acyl-carrier protein] reductase: Metev_0758.
* 3-Oxohexadecanoyl-[acp] <=> (3R)-3-Hydroxypalmitoyl-[acyl-carrier protein]. (3R)-3-Hydroxypalmitoyl-[acyl-carrier protein] + NADP+ <=> 3-Oxohexadecanoyl-[acp] + NADPH + H+ (R04543, EC 1.1.1.100). Catalysed by 3-oxoacyl-[acyl-carrier protein] reductase: Metev_0758.
* 3-Oxohexanoyl-CoA <=> Butanoyl-CoA + Acetyl-CoA. Acetyl-CoA + Butanoyl-CoA <=> CoA + 3-Oxohexanoyl-CoA (R01177, EC 2.3.1.9). Catalysed by acetyl-CoA C-acetyltransferase: Metev_2248.
* 7,8-Dihydroneopterin <=> 6-(Hydroxymethyl)-7,8-dihydropterin. 7,8-Dihydroneopterin <=> Glycolaldehyde + 6-(Hydroxymethyl)-7,8-dihydropterin (R03504, EC 4.1.2.25). Catalysed by dihydroneopterin aldolase: Metev_1118.
* 6-(Hydroxymethyl)-7,8-dihydropterin <=> 6-Hydroxymethyl-7,8-dihydropterin diphosphate. ATP + 6-(Hydroxymethyl)-7,8-dihydropterin <=> AMP + 6-Hydroxymethyl-7,8-dihydropterin diphosphate (R03503, EC 2.7.6.3). Catalysed by 2-amino-4-hydroxy-6-hydroxymethyldihydropteridine diphosphokinase: Metev_1907.
* 6-(Hydroxymethyl)-7,8-dihydropterin <=> Dihydropteroate. 6-(Hydroxymethyl)-7,8-dihydropterin + 4-Aminobenzoate <=> Dihydropteroate + H2O (R03066, EC 2.5.1.15). Catalysed by dihydropteroate synthase: Metev_0068.
* 6-Hydroxymethyl-7,8-dihydropterin diphosphate <=> Dihydropteroate. 6-Hydroxymethyl-7,8-dihydropterin diphosphate + 4-Aminobenzoate <=> Diphosphate + Dihydropteroate (R03067, EC 2.5.1.15). Catalysed by dihydropteroate synthase: Metev_0068.
* 5'-Methylthioadenosine <=> S-Methyl-5-thio-D-ribose 1-phosphate. 5'-Methylthioadenosine + Orthophosphate <=> Adenine + S-Methyl-5-thio-D-ribose 1-phosphate (R01402, EC 2.4.2.28). Catalysed by 5'-methylthioadenosine phosphorylase: Metev_1688.
* S-Methyl-5-thio-D-ribose 1-phosphate <=> S-Methyl-5-thio-D-ribulose 1-phosphate (R04420, EC 5.3.1.23). Catalysed by methylthioribose-1-phosphate isomerase: Metev_0093.
* 5-Oxopentanoate <=> Glutarate. 5-Oxopentanoate + NAD+ + H2O <=> Glutarate + NADH + H+ (R02401, EC 1.2.1.20). Catalysed by succinate-semialdehyde dehydrogenase / glutarate-semialdehyde dehydrogenase: Metev_2231.
* alpha-D-Glucose 6-phosphate <=> beta-D-Glucose 6-phosphate (R02739, EC 5.3.1.9). Catalysed by glucose-6-phosphate isomerase, archaeal: Metev_2076.
* 2-Phosphoglycolate <=> Glycolate. 2-Phosphoglycolate + H2O <=> Glycolate + Orthophosphate (R01334, EC 3.1.3.18). Catalysed by phosphoglycolate phosphatase: Metev_2179.
* Glycolate + Oxygen <=> Glyoxylate + Hydrogen peroxide (R00475, EC 1.1.3.15). Catalysed by glycolate dehydrogenase FAD-linked subunit: Metev_0036.
* 3-Ketoglutaryl-[acp] methyl ester <=> 3-Hydroxyglutaryl-[acp] methyl ester. 3-Ketoglutaryl-[acp] methyl ester + NADPH + H+ <=> 3-Hydroxyglutaryl-[acp] methyl ester + NADP+ (R10116, EC 1.1.1.100). Catalysed by 3-oxoacyl-[acyl-carrier protein] reductase: Metev_0758.
* 3-Ketopimeloyl-[acp] methyl ester <=> 3-Hydroxypimeloyl-[acp] methyl ester. 3-Ketopimeloyl-[acp] methyl ester + NADPH + H+ <=> 3-Hydroxypimeloyl-[acp] methyl ester + NADP+ (R10120, EC 1.1.1.100). Catalysed by 3-oxoacyl-[acyl-carrier protein] reductase: Metev_0758.
* Adenylyl-[sulfur-carrier protein] <=> Thiocarboxy-[sulfur-carrier protein]. [Enzyme]-S-sulfanylcysteine + Adenylyl-[sulfur-carrier protein] + Reduced acceptor <=> AMP + Thiocarboxy-[sulfur-carrier protein] + [Enzyme]-cysteine + Acceptor (R07461, EC 2.8.1.4). Catalysed by tRNA uracil 4-sulfurtransferase: Metev_1875.
* 4-Hydroxy-3-polyprenylbenzoate <=> 2-Polyprenylphenol. 2-Polyprenylphenol + CO2 <=> 4-Hydroxy-3-polyprenylbenzoate (R04985, EC 4.1.1.98). Catalysed by flavin prenyltransferase: Metev_0501.
* N-Succinyl-2-L-amino-6-oxoheptanedioate <=> N-Succinyl-LL-2,6-diaminoheptanedioate. N-Succinyl-LL-2,6-diaminoheptanedioate + 2-Oxoglutarate <=> N-Succinyl-2-L-amino-6-oxoheptanedioate + L-Glutamate (R04475, EC 2.6.1.17). Catalysed by acetylornithine/N-succinyldiaminopimelate aminotransferase: Metev_2072.
* Adenosyl cobyrinate a,c diamide <=> Adenosyl cobyrinate hexaamide. Adenosyl cobyrinate a,c diamide + 4 L-Glutamine + 4 ATP + 4 H2O <=> Adenosyl cobyrinate hexaamide + 4 L-Glutamate + 4 Orthophosphate + 4 ADP (R05225, EC 6.3.5.10). Catalysed by adenosylcobyric acid synthase: Metev_0101.
* Adenosyl cobyrinate hexaamide <=> Adenosyl cobinamide. ATP + Adenosyl cobyrinate hexaamide + (R)-1-Aminopropan-2-ol <=> ADP + Orthophosphate + Adenosyl cobinamide (R07302, EC 6.3.1.10). Catalysed by adenosylcobinamide-phosphate synthase: Metev_0202.
* Adenosyl cobyrinate hexaamide <=> Adenosyl cobinamide phosphate. Adenosyl cobyrinate hexaamide + D-1-Aminopropan-2-ol O-phosphate + ATP <=> Adenosyl cobinamide phosphate + ADP + Orthophosphate (R06529, EC 6.3.1.10). Catalysed by adenosylcobinamide-phosphate synthase: Metev_0202.
* Adenosyl cobinamide phosphate <=> Adenosine-GDP-cobinamide. Adenosyl cobinamide phosphate + GTP <=> Adenosine-GDP-cobinamide + Diphosphate (R05222, EC 2.7.7.62). Catalysed by adenosylcobinamide-phosphate guanylyltransferase: Metev_0199.
* Adenosine-GDP-cobinamide + alpha-Ribazole <=> Cobamide coenzyme. Cobamide coenzyme + GMP <=> Adenosine-GDP-cobinamide + alpha-Ribazole (R05223, EC 2.7.8.26). Catalysed by adenosylcobinamide-GDP ribazoletransferase: Metev_0200.
* Phenylacetic acid <=> Phenylacetyl-CoA. ATP + Phenylacetic acid + CoA <=> AMP + Diphosphate + Phenylacetyl-CoA (R02539, EC 6.2.1.30). Catalysed by phenylacetate-CoA ligase: Metev_0591, Metev_1559.
* L-Leucine <=> 4-Methyl-2-oxopentanoate. L-Leucine + 2-Oxoglutarate <=> 4-Methyl-2-oxopentanoate + L-Glutamate (R01090, EC 2.6.1.42). Catalysed by branched-chain amino acid aminotransferase: Metev_1885.
* Oxaloacetate <=> L-Aspartate. L-Aspartate + 2-Oxoglutarate <=> Oxaloacetate + L-Glutamate (R00355, EC 2.6.1.1). Catalysed by aspartate aminotransferase: Metev_1062, Metev_1775.
* Indoleglycerol phosphate <=> Indole. Indoleglycerol phosphate <=> Indole + D-Glyceraldehyde 3-phosphate (R02340, EC 4.2.1.20). Catalysed by tryptophan synthase alpha chain: Metev_0730; tryptophan synthase beta chain: Metev_0729; tryptophan synthase beta chain: Metev_0181.
* 7,8-Dihydroneopterin 3'-triphosphate <=> 6-Carboxy-5,6,7,8-tetrahydropterin. 7,8-Dihydroneopterin 3'-triphosphate + H2O <=> 6-Carboxy-5,6,7,8-tetrahydropterin + Acetaldehyde + Triphosphate (R09959, EC 4.1.2.50). Catalysed by 6-pyruvoyltetrahydropterin/6-carboxytetrahydropterin synthase: Metev_1108.
* 6-Carboxy-5,6,7,8-tetrahydropterin <=> 7-Carboxy-7-carbaguanine. 6-Carboxy-5,6,7,8-tetrahydropterin <=> 7-Carboxy-7-carbaguanine + Ammonia (R10002, EC 4.3.99.3). Catalysed by 7-carboxy-7-deazaguanine synthase: Metev_1107.
* 7-Carboxy-7-carbaguanine <=> 7-Cyano-7-carbaguanine. 2 ATP + Ammonia + 7-Carboxy-7-carbaguanine <=> 2 AMP + 2 Diphosphate + 7-Cyano-7-carbaguanine (R09978, EC 6.3.4.20). Catalysed by 7-cyano-7-deazaguanine synthase: Metev_1105.
* 5,10-Methylenetetrahydrofolate <=> 5-Methyltetrahydrofolate. 5-Methyltetrahydrofolate + NAD+ <=> 5,10-Methylenetetrahydrofolate + NADH + H+ (R07168, EC 1.5.1.54). Catalysed by methylenetetrahydrofolate reductase (NADH): Metev_0070.
* Tetrahydrofolate + Acetyl-CoA <=> CO + 5-Methyltetrahydrofolate. Tetrahydrofolate + Acetyl-CoA <=> 5-Methyltetrahydrofolate + CoA + CO (R10243, EC 2.1.1.258, 2.3.1.169). Catalysed by acetyl-CoA decarbonylase/synthase, CODH/ACS complex subunit delta: Metev_0422; acetyl-CoA decarbonylase/synthase, CODH/ACS complex subunit gamma: Metev_0421.
* Fumarate <=> Succinate. Fumarate + Coenzyme M + Coenzyme B <=> Succinate + Coenzyme M 7-mercaptoheptanoylthreonine-phosphate heterodisulfide (R10660, EC 1.3.4.1). Catalysed by fumarate reductase (CoM/CoB) subunit B: Metev_0037.
* IMP <=> Inosine. IMP + H2O <=> Inosine + Orthophosphate (R01126, EC 3.1.3.5). Catalysed by 5'/3'-nucleotidase: Metev_1129.
* AMP <=> Adenosine. AMP + H2O <=> Adenosine + Orthophosphate (R00183, EC 3.1.3.5). Catalysed by 5'/3'-nucleotidase: Metev_1129.
* 7,8-Dihydroneopterin 3'-triphosphate <=> 6-Pyruvoyltetrahydropterin. 7,8-Dihydroneopterin 3'-triphosphate <=> 6-Pyruvoyltetrahydropterin + Triphosphate (R04286, EC 4.2.3.12). Catalysed by 6-pyruvoyltetrahydropterin/6-carboxytetrahydropterin synthase: Metev_1108.
* Ammonia <=> L-Glutamine. ATP + L-Glutamate + Ammonia <=> ADP + Orthophosphate + L-Glutamine (R00253, EC 6.3.1.2). Catalysed by glutamine synthetase: Metev_1498.
* (2R)-3-Sulfolactate <=> 3-Sulfopyruvate. (2R)-3-Sulfolactate + NAD+ <=> 3-Sulfopyruvate + NADH + H+ (R07136, EC 1.1.1.37). Catalysed by malate dehydrogenase: Metev_1117.
* 3-Sulfopyruvate <=> Sulfoacetaldehyde. 3-Sulfopyruvate <=> Sulfoacetaldehyde + CO2 (R05774, EC 4.1.1.79). Catalysed by sulfopyruvate decarboxylase: Metev_0883.
* D-Glyceraldehyde <=> D-Glycerate. D-Glyceraldehyde + H2O + Oxidized ferredoxin <=> D-Glycerate + H+ + Reduced ferredoxin (R08571, EC 1.2.7.5). Catalysed by aldehyde:ferredoxin oxidoreductase: Metev_1385, Metev_1807.
* L-Aspartate <=> beta-Alanine. L-Aspartate <=> beta-Alanine + CO2 (R00489, EC 4.1.1.11). Catalysed by tyrosine decarboxylase / aspartate 1-decarboxylase: Metev_2260.
* O-Phospho-L-homoserine <=> L-Threonine. O-Phospho-L-homoserine + H2O <=> L-Threonine + Orthophosphate (R01466, EC 4.2.3.1). Catalysed by threonine synthase: Metev_1932.
* D-Glucose 1-phosphate <=> dTDP-glucose. dTTP + D-Glucose 1-phosphate <=> Diphosphate + dTDP-glucose (R02328, EC 2.7.7.24). Catalysed by glucose-1-phosphate thymidylyltransferase: Metev_2277; UDP-N-acetylglucosamine diphosphorylase / glucose-1-phosphate thymidylyltransferase / UDP-N-acetylgalactosamine diphosphorylase / glucosamine-1-phosphate N-acetyltransferase / galactosamine-1-phosphate N-acetyltransferase: Metev_2274.
* 1D-myo-Inositol 3-phosphate <=> myo-Inositol. 1D-myo-Inositol 3-phosphate + H2O <=> myo-Inositol + Orthophosphate (R01187, EC 3.1.3.25). Catalysed by myo-inositol-1(or 4)-monophosphatase: Metev_0435.
* UDP-alpha-D-galactose <=> UDP-glucose. UDP-glucose <=> UDP-alpha-D-galactose (R00291, EC 5.1.3.2). Catalysed by UDP-glucose 4-epimerase: Metev_1254, Metev_2280.
* (S)-1-Pyrroline-5-carboxylate <=> L-Proline. L-Proline + NAD+ <=> (S)-1-Pyrroline-5-carboxylate + NADH + H+ (R01248, EC 1.5.1.2). Catalysed by pyrroline-5-carboxylate reductase: Metev_0121.
* GMP <=> Guanosine. GMP + H2O <=> Guanosine + Orthophosphate (R01227, EC 3.1.3.5). Catalysed by 5'/3'-nucleotidase: Metev_1129.
* Succinate semialdehyde <=> Succinate. Succinate semialdehyde + NAD+ + H2O <=> Succinate + NADH + H+ (R00713, EC 1.2.1.16). Catalysed by succinate-semialdehyde dehydrogenase / glutarate-semialdehyde dehydrogenase: Metev_2231.
* Succinate semialdehyde <=> Succinate. Succinate semialdehyde + NADP+ + H2O <=> Succinate + NADPH + H+ (R00714, EC 1.2.1.16, 1.2.1.79). Catalysed by succinate-semialdehyde dehydrogenase / glutarate-semialdehyde dehydrogenase: Metev_2231.
